Glycolysis/gluconeogenesis in Homo sapiens
Subsystem of Th1_SpecificModel_matlab (HelikarLab/COMO), a genome-scale metabolic model of Homo sapiens. It holds 20 reactions and 50 genes.

1. Aldehyde dehydrogenase (acetaldehyde, NAD) (ALDD2x), EC 1.2.1.3
   Acetaldehyde + H2O + NAD+ → Acetate + 2 H+ + NADH  (cytoplasm)
   Genes: ALDH3A1 or ALDH7A1 or ALDH1A2 or ALDH3A2 or ALDH3B2 or ALDH3B1 or ALDH1A1 or ALDH9A1 or ALDH1A3 or ALDH1B1
   Note: Only acetaldehyde considered for now. See also 1.2.1.4. Wide specificity, including oxidation of D-glucuronolactone to D-glucarate. Formerly EC 1.1.1.70; r0176

2. Acetyl-CoA synthetase (ACS), EC 6.2.1.1
   Acetate + ATP + CoA → Acetyl Coenzyme A + AMP + Diphosphate  (cytoplasm)
   Genes: AACS or ACSS2

3. Aldehyde dehydrogenase (acetaldehyde, NADP) (ALDD2y), EC 1.2.1.4
   Acetaldehyde + H2O + NADP+ → Acetate + 2 H+ + NADPH  (cytoplasm)
   Genes: ALDH9A1 or ALDH3B1 or ALDH3A1 or ALDH1A2 or ALDH3B2 or ALDH3A2 or ALDH1B1
   Note: See also ALDH1 (1.2.1.3); r0177

4. Enolase (ENO), EC 4.2.1.11
   2-Phospho-D-Glycerate ⇌ H2O + Phosphoenolpyruvate  (cytoplasm)
   Genes: ENO1 or ENO3 or ENO2

5. Fructose-bisphosphate aldolase (FBA), EC 4.1.2.13
   D-Fructose 1,6-Bisphosphate ⇌ Dihydroxyacetone Phosphate + Glyceraldehyde 3-Phosphate  (cytoplasm)
   Genes: ALDOA or ALDOC or ALDOB
   Note: 6765112 - fluorescence of presence in human brain

6. Triose-phosphate isomerase (TPI), EC 5.3.1.1
   Dihydroxyacetone Phosphate ⇌ Glyceraldehyde 3-Phosphate  (cytoplasm)
   Genes: TPI1 or TPI1P2
   Note: SMP. 18840520 - expression data; 18456264 - protein purification; 2579079 - genetic, homology; 999837 - biochemical

7. Glyceraldehyde-3-phosphate dehydrogenase (GAPD), EC 1.2.1.12
   Glyceraldehyde 3-Phosphate + NAD+ + Orthophosphate ⇌ 3-Phospho-D-Glyceroyl Phosphate + H+ + NADH  (cytoplasm)
   Genes: GAPDH or GAPDHS
   Note: SMP. Same reaction as GAPDH, but localied to spermatids.  NOTE:  I think "glyceroyl" in this and many other reactions should be "glycerol".  There are "glyceroyl" compounds, but I don't think that is what is intended here.

8. Diphosphoglyceromutase (DPGM), EC 5.4.2.1
   3-Phospho-D-Glyceroyl Phosphate ⇌ 2,3-Bisphosphonato-D-Glycerate + H+  (cytoplasm)
   Genes: BPGM or PGAM1 or PGAM2

9. Diphosphoglycerate phosphatase (DPGase), EC 5.4.2.4
   2,3-Bisphosphonato-D-Glycerate + H2O → 3-Phospho-D-Glycerate + Orthophosphate  (cytoplasm)
   Genes: BPGM or PGAM1 or PGAM2
   Note: added EC num; also EC 5.4.2.4 -- NCD

10. Phosphoglycerate kinase (PGK), EC 2.7.2.3
   3-Phospho-D-Glycerate + ATP ⇌ 3-Phospho-D-Glyceroyl Phosphate + ADP  (cytoplasm)
   Genes: PGK1 or MIA3 or PGK2

11. Phosphoglycerate mutase (PGM), EC 5.4.2.1
   2-Phospho-D-Glycerate ⇌ 3-Phospho-D-Glycerate  (cytoplasm)
   Genes: BPGM or PGAM1 or PGAM2

12. Fructose-bisphosphatase (FBP), EC 3.1.3.11
   D-Fructose 1,6-Bisphosphate + H2O → D-Fructose 6-Phosphate + Orthophosphate  (cytoplasm)
   Genes: FBP1 or FBP2

13. Hexokinase (D-glucose:ATP) (HEX1), EC 2.7.1.1, 2.7.1.2
   ATP + D-Glucose → ADP + D-Glucose 6-Phosphate + H+  (cytoplasm)
   Genes: HK1 or HKDC1 or GCK or HK2 or HK3

14. Phosphoglucomutase (PGMT), EC 5.4.2.2
   D-Glucose 1-Phosphate ⇌ D-Glucose 6-Phosphate  (cytoplasm)
   Genes: PGM1 or PGM2

15. L-lactate dehydrogenase (LDH_L), EC 1.1.1.27
   (S)-Lactate + NAD+ ⇌ H+ + NADH + Pyruvate  (cytoplasm)
   Genes: ((LDHB) and (LDHA)) or LDHAL6A or LDHC or LDHA or UEVLD or LDHB or LDHAL6B
   Note: Also see LDL_D

16. Pyruvate dehydrogenase (PDHm), EC 1.2.1, 1.2.1.51, 1.2.4.1
   CoA + NAD+ + Pyruvate → Acetyl Coenzyme A + CO2 + NADH  (mitochondrion)
   Genes: ((DLD) and (PDHX)) and ((PDHA2) and (PDHB)) and ((DLAT)) or ((DLD) and (PDHX)) and ((PDHA1) and (PDHB)) and ((DLAT))
   Note: 12372595 - expression; 16436377 - biochemical, tissue-specific

17. (S)-Lactate:NAD+ oxidoreductase Glycolysis / Gluconeogenesis / Pyruvate metabolism EC:1.1.1.27 (r0173)
   (S)-Lactate + NAD+ ⇌ H+ + NADH + Pyruvate  (peroxisome)
   Genes: LDHB or LDHA or LDHC

18. Sn-Glycerol-3-phosphate:NAD+ 2-oxidoreductase Glycerophospholipid metabolism EC:1.1.1.8 (r0202)
   Glycerol 3-Phosphate + NAD+ ⇌ Dihydroxyacetone Phosphate + H+ + NADH  (peroxisome)
   Genes: GPD1

19. Glycolysis / Glyconeogenesis EC:2.7.1.1 (r0354)
   D-Glucose + Iinosine-5'-Triphosphate → D-Glucose 6-Phosphate + H+ + Inosine-5'-Diphosphate  (cytoplasm)
   Genes: GCK or HK1 or HK2 or HK3

20. Glycolysis / Glyconeogenesis EC:2.7.1.1 (r0355)
   Deoxyadenosine Triphosphate + D-Glucose → Deoxyadenosine Diphosphate + D-Glucose 6-Phosphate + H+  (cytoplasm)
   Genes: GCK or HK1 or HK2 or HK3